Pathway: Homologous recombination - Cutibacterium acnes TypeIA2 P.acn33
KEGG pathway paz03440
Organism: Cutibacterium acnes TypeIA2 P.acn33 (Prokaryotes > Bacteria > Actinomycetota > Cutibacterium)
Derived from the reference map by orthology, which does not show that the pathway is active here.
Class: Genetic Information Processing > Replication and repair

## Genes
  TIA2EST2_10840: single-strand binding family protein [K03111]
  TIA2EST2_07965: single-strand binding family protein [K03111]
  recF (TIA2EST2_00020): recombination protein F [K03629]
  recO (TIA2EST2_04610): DNA repair protein RecO [K03584]
  TIA2EST2_00995: recombination protein RecR [K06187]
  TIA2EST2_04940: protein RecA [K03553]
  TIA2EST2_03835: DNA polymerase I [K02335; EC 2.7.7.7]
  TIA2EST2_05665: Holliday junction DNA helicase RuvA [K03550]
  TIA2EST2_05670: Holliday junction DNA helicase RuvB [K03551; EC 5.6.2.4]
  TIA2EST2_05660: Crossover junction endodeoxyribonuclease RuvC [K01159; EC 3.1.21.10]
  TIA2EST2_07265: ATP-dependent DNA helicase RecG [K03655; EC 5.6.2.4]
  TIA2EST2_06455: putative exodeoxyribonuclease V, beta subunit [K03582; EC 3.1.11.5]
  TIA2EST2_06450: exodeoxyribonuclease V gamma chain [K03583; EC 3.1.11.5]
  TIA2EST2_06460: exonuclease V subunit alpha [K03581; EC 3.1.11.5]
  dnaE (TIA2EST2_05620): DNA polymerase III subunit alpha [K02337; EC 2.7.7.7]
  TIA2EST2_00010: DNA polymerase III subunit beta [K02338; EC 2.7.7.7]
  TIA2EST2_00985: DNA polymerase III subunits gamma and tau [K02343; EC 2.7.7.7]
  TIA2EST2_04385: DNA polymerase III, delta subunit [K02340; EC 2.7.7.7]
  TIA2EST2_01185: DNA polymerase III, delta' subunit [K02341; EC 2.7.7.7]
  TIA2EST2_08405: exonuclease [K02342; EC 2.7.7.7]
  TIA2EST2_03570: hypothetical protein [K02342; EC 2.7.7.7]
  TIA2EST2_05850: primosome assembly protein PriA [K04066; EC 5.6.2.4]
